One subsystem of blankName (saracardoso/Metabolic_Models), a genome-scale metabolic model of Homo sapiens: 572 reactions and 55 genes (part 3 of 4).

283. efflux of 4-OH-midazolam-glucuronide into hepatic vein
   4-OH-midazolam-glucuronide [cytosol] -> 4-OH-midazolam-glucuronide [extracellular]
   Evidence: PMID 18256203, 7199324 Closed in the default model.

284. glucuronidation of 4-OH-midazolam in enterocytes
   UDP-glucuronate + 4-OH-midazolam -> H+ + UDP + 4-OH-midazolam-glucuronide  (endoplasmic reticulum)
   Genes: UGT2B4 or UGT2B7 or UGT1A4
   Evidence: PMID 8689807, 3196361, 8185679, 18256203, 17998299 Closed in the default model.

285. 4HMDGLUCitr
   4-OH-midazolam-glucuronide [endoplasmic reticulum] -> 4-OH-midazolam-glucuronide [cytosol] Closed in the default model.

286. oxidation of midazolam to 4-OH-midazolam in hepatocytes, EC 1.14.13.-, 1.14.14.1
   H+ + NADPH + O2 + Midazolam -> H2O + NADP+ + 4-OH-midazolam  (endoplasmic reticulum)
   Genes: CYP3A5 or CYP3A4
   Evidence: PMID 8689807, 3196361, 8185679, 18256203, 17635335

287. 4OHMDZitr
   4-OH-midazolam [endoplasmic reticulum] -> 4-OH-midazolam [cytosol] Closed in the default model.

288. efflux of 4-OH-midazolam into hepatic vein
   4-OH-midazolam [cytosol] -> 4-OH-midazolam [extracellular]
   Evidence: PMID 18256203, 7199324 Closed in the default model.

289. oxidation of triol metabolite to 3-keto-5,6,-dihydroxy-pravastatin in hepatocytes, EC 1.14.13.-
   H+ + NADPH + O2 + triol metabolite of pravastatin -> 2 H2O + NADP+ + 3-keto-5,6,-dihydroxy-pravastatin  (endoplasmic reticulum)
   Genes: CYP3A4
   Evidence: PMID 9929499, 1680649, 9804052, 11192474 Closed in the default model.

290. 56DHPVSitr
   3-keto-5,6,-dihydroxy-pravastatin [endoplasmic reticulum] -> 3-keto-5,6,-dihydroxy-pravastatin [cytosol] Closed in the default model.

291. efflux of 3-keto-5,6,-dihydroxy-pravastatin into bile
   ATP [cytosol] + H2O [cytosol] + 3-keto-5,6,-dihydroxy-pravastatin [cytosol] -> ADP [cytosol] + H+ [cytosol] + Pi [cytosol] + 3-keto-5,6,-dihydroxy-pravastatin [extracellular]
   Genes: ABCC2 or ABCB11 or ABCG2
   Evidence: PMID 16714062, 17177112 Closed in the default model.

292. exit of 3-keto-5,6,-dihydroxy-pravastatin into hepatic vein
   3-keto-5,6,-dihydroxy-pravastatin [cytosol] -> 3-keto-5,6,-dihydroxy-pravastatin [extracellular]
   Evidence: PMID 1680649, 11192473, 9804052, 16714062, 18563955 Closed in the default model.

293. glucuronidation of 5-hydroxy-fluvastatin
   UDP-glucuronate + 5-hydroxy-fluvastatin -> H+ + UDP + 5-hydroxy-fluvastatin-glucuronide  (endoplasmic reticulum)
   Evidence: PMID 8104114 Closed in the default model.

294. oxidation of fluvastatin to 5-hydroxy-fluvastatin in hepatocytes, EC 1.14.13.-, 1.14.14.1
   H+ + NADPH + O2 + fluvastatin -> H2O + NADP+ + 5-hydroxy-fluvastatin  (endoplasmic reticulum)
   Genes: CYP2D6 or CYP2C9 or CYP2C8 or CYP3A4
   Evidence: PMID 10064574, 11368292, 8104114, 9804052 Closed in the default model.

295. glucuronidation of 6-hydroxy-fluvastatin
   UDP-glucuronate + 5-hydroxy-fluvastatin -> H+ + UDP + 6-hydroxy-fluvastatin-glucuronide  (endoplasmic reticulum)
   Evidence: PMID 8104114 Closed in the default model.

296. 5OHFVSitr
   5-hydroxy-fluvastatin [endoplasmic reticulum] -> 5-hydroxy-fluvastatin [cytosol] Closed in the default model.

297. efflux of 5-hydroxy-fluvastatin into bile for excretion into faeces
   ATP [cytosol] + H2O [cytosol] + 5-hydroxy-fluvastatin [cytosol] -> ADP [cytosol] + H+ [cytosol] + Pi [cytosol] + 5-hydroxy-fluvastatin [extracellular] Closed in the default model.

298. excretion of 6-alpha-OH-gliclazide into bile
   ATP [cytosol] + H2O [cytosol] + 6-alpha-OH-gliclazide [cytosol] -> ADP [cytosol] + H+ [cytosol] + Pi [cytosol] + 6-alpha-OH-gliclazide [extracellular]
   Evidence: PMID 1794262 Closed in the default model.

299. oxidation of gliclazide to 6-alpha-OH-gliclazide in hepatocytes
   H+ + NADPH + O2 + Gliclazide -> H2O + NADP+ + 6-alpha-OH-gliclazide  (endoplasmic reticulum)
   Evidence: PMID 18204476, 1794262, 17517049, 8825191, 3984386 Closed in the default model.

300. 6AHGLZitr
   6-alpha-OH-gliclazide [endoplasmic reticulum] -> 6-alpha-OH-gliclazide [cytosol] Closed in the default model.

301. excretion of 6-alpha-OH-gliclazide into hepatic vein
   6-alpha-OH-gliclazide [cytosol] -> 6-alpha-OH-gliclazide [extracellular]
   Evidence: PMID 8825191 Closed in the default model.

302. excretion of 6-beta-OH-gliclazide into bile
   ATP [cytosol] + H2O [cytosol] + 6-beta-OH-gliclazide [cytosol] -> ADP [cytosol] + H+ [cytosol] + Pi [cytosol] + 6-beta-OH-gliclazide [extracellular]
   Evidence: PMID 1794262 Closed in the default model.

303. excretion of 6-beta-OH-gliclazide-glucuronide into bile
   ATP [cytosol] + H2O [cytosol] + 6-beta-OH-gliclazide-glucuronide [cytosol] -> ADP [cytosol] + H+ [cytosol] + Pi [cytosol] + 6-beta-OH-gliclazide-glucuronide [extracellular]
   Evidence: PMID 1794262 Closed in the default model.

304. glucuronidation of 6-beta-OH-gliclazide-glucuronide in hepatocytes
   UDP-glucuronate + 6-beta-OH-gliclazide -> H+ + UDP + 6-beta-OH-gliclazide-glucuronide  (endoplasmic reticulum)
   Evidence: PMID 3984386 Closed in the default model.

305. 6BHGLZGLCitr
   6-beta-OH-gliclazide-glucuronide [endoplasmic reticulum] -> 6-beta-OH-gliclazide-glucuronide [cytosol] Closed in the default model.

306. excretion of 6-beta-OH-gliclazide-glucuronide into hepatic vein
   6-beta-OH-gliclazide-glucuronide [cytosol] -> 6-beta-OH-gliclazide-glucuronide [extracellular]
   Evidence: PMID 8825191 Closed in the default model.

307. oxidation of gliclazide to 6-beta-OH-gliclazide in hepatocytes, EC 1.14.13.-, 1.14.14.1
   H+ + NADPH + O2 + Gliclazide -> H2O + NADP+ + 6-beta-OH-gliclazide  (endoplasmic reticulum)
   Genes: CYP2D6 or CYP2C9 or CYP2C8 or CYP2C19
   Evidence: PMID 18204476, 1794262, 17517049, 8825191, 3984386 Closed in the default model.

308. 6BHGLZitr
   6-beta-OH-gliclazide [endoplasmic reticulum] -> 6-beta-OH-gliclazide [cytosol] Closed in the default model.

309. excretion of 6-beta-OH-gliclazide into hepatic vein
   6-beta-OH-gliclazide [cytosol] -> 6-beta-OH-gliclazide [extracellular]
   Evidence: PMID 8825191 Closed in the default model.

310. oxidation of 6-exomethylene simvastatin to 6-beta-hydroxy carboxy simvastatin lactone form, EC 1.14.13.-, 1.14.14.1
   NADPH + 2 O2 + 6'-exomethylene-simvastatin-lactone form -> H2O2 + NADP+ + 6'-beta-carboxy-simvastatin-lactone form  (endoplasmic reticulum)
   Genes: CYP2D6 or CYP3A5 or CYP2C8 or CYP3A4
   Evidence: PMID 9321523, 9804052, 1976071, 1971563, 15998357, 9217719, 16388406 Closed in the default model.

311. efflux of 6-epipravastatin into bile
   ATP [cytosol] + H2O [cytosol] + 6-epipravastatin [cytosol] -> ADP [cytosol] + H+ [cytosol] + Pi [cytosol] + 6-epipravastatin [extracellular]
   Genes: ABCC2 or ABCB11 or ABCG2
   Evidence: PMID 16714062, 17177112 Closed in the default model.

312. uptake of 6-epi-pravastatin by hepatocytes
   HCO3- [cytosol] + 6-epipravastatin [extracellular] -> HCO3- [extracellular] + 6-epipravastatin [cytosol]
   Genes: SLCO1B1 or SLCO2B1
   Evidence: PMID 17177112 Closed in the default model.

313. 6-epi-pravastatin exit into portal blood
   6-epipravastatin [cytosol] -> 6-epipravastatin [extracellular]
   Evidence: PMID 11192473 Closed in the default model.

314. isomerization of pravastatin to 6-epi-pravastatin in hepatocytes
   pravastatin -> 6-epipravastatin  (cytosol)
   Evidence: PMID 9929499, 1680649, 11192473, 9804052 Closed in the default model.

315. oxidation of 6-exomethylene simvastatin to 6-beta-hydroxy methyl simvastatin, EC 1.14.13.-, 1.14.14.1
   H+ + H2O + NADPH + O2 + 6'-exomethylene-simvastatin-lactone form -> H2O2 + NADP+ + 6'-beta-hydroxy-methyl-simvastatin-lactone form  (endoplasmic reticulum)
   Genes: CYP2D6 or CYP3A5 or CYP2C8 or CYP3A4
   Evidence: PMID 9321523, 9804052, 1976071, 1971563, 15998357, 9217719, 16388406 Closed in the default model.

316. conversion of 6-beta-hydroxy simvastatin lactone to acid form, EC 3.1.1.2
   H2O + 6'-beta-hydroxy simvastatin lactone -> H+ + 6'-beta-hydroxy simvastatin acid  (cytosol)
   Genes: PON3
   Evidence: PMID 1976071, 9321523 Closed in the default model.

317. efflux of 6-beta-hydroxy simvastatin acid into bile
   ATP [cytosol] + H2O [cytosol] + 6'-beta-hydroxy simvastatin acid [cytosol] -> ADP [cytosol] + H+ [cytosol] + Pi [cytosol] + 6'-beta-hydroxy simvastatin acid [extracellular] Closed in the default model.

318. oxidation of simvastatin to 6-beta-hydroxy simvastatin, EC 1.14.13.-, 1.14.14.1
   H+ + NADPH + O2 + simvastatin lactone form -> H2O + NADP+ + 6'-beta-hydroxy simvastatin lactone  (endoplasmic reticulum)
   Genes: CYP2D6 or CYP3A5 or CYP2C8 or CYP3A4
   Evidence: PMID 9321523, 9804052, 1976071, 1971563, 15998357, 9217719, 16388406 Closed in the default model.

319. 6HSMVitr
   6'-beta-hydroxy simvastatin lactone [endoplasmic reticulum] -> 6'-beta-hydroxy simvastatin lactone [cytosol] Closed in the default model.

320. oxidation of simvastatin to 6-exomethylene lactone form, EC 1.14.13.-, 1.14.14.1
   H+ + NADPH + O2 + simvastatin lactone form -> 2 H2O + NADP+ + 6'-exomethylene-simvastatin-lactone form  (endoplasmic reticulum)
   Genes: CYP2D6 or CYP3A5 or CYP2C8 or CYP3A4
   Evidence: PMID 9321523, 9804052, 1976071, 1971563, 15998357, 9217719, 16388406 Closed in the default model.

321. oxidation of fluvastatin to 6-hydroxy-fluvastatin in hepatocytes, EC 1.14.13.-
   H+ + NADPH + O2 + fluvastatin -> H2O + NADP+ + 6-hydroxy-fluvastatin  (endoplasmic reticulum)
   Genes: CYP2C9
   Evidence: PMID 10064574, 11368292, 8104114, 9804052 Closed in the default model.

322. excretion of 7-alpha-OH-gliclazide into bile
   ATP [cytosol] + H2O [cytosol] + 7-alpha-OH-gliclazide [cytosol] -> ADP [cytosol] + H+ [cytosol] + Pi [cytosol] + 7-alpha-OH-gliclazide [extracellular]
   Evidence: PMID 1794262 Closed in the default model.

323. oxidation of gliclazide to 7-alpha-OH-gliclazide in hepatocytes
   H+ + NADPH + O2 + Gliclazide -> H2O + NADP+ + 7-alpha-OH-gliclazide  (endoplasmic reticulum)
   Evidence: PMID 18204476, 1794262, 17517049, 8825191, 3984386 Closed in the default model.

324. 7AHGLZitr
   7-alpha-OH-gliclazide [endoplasmic reticulum] -> 7-alpha-OH-gliclazide [cytosol] Closed in the default model.

325. excretion of 7-alpha-OH-gliclazide into hepatic vein
   7-alpha-OH-gliclazide [cytosol] -> 7-alpha-OH-gliclazide [extracellular]
   Evidence: PMID 8825191 Closed in the default model.

326. excretion of 7-beta-OH-gliclazide into bile
   ATP [cytosol] + H2O [cytosol] + 7-beta-OH-gliclazide [cytosol] -> ADP [cytosol] + H+ [cytosol] + Pi [cytosol] + 7-beta-OH-gliclazide [extracellular]
   Evidence: PMID 1794262 Closed in the default model.

327. excretion of 7-beta-OH-gliclazide-glucuronide into bile
   ATP [cytosol] + H2O [cytosol] + 7-beta-OH-gliclazide-glucuronide [cytosol] -> ADP [cytosol] + H+ [cytosol] + Pi [cytosol] + 7-beta-OH-gliclazide-glucuronide [extracellular]
   Evidence: PMID 1794262 Closed in the default model.

328. glucuronidation of 7-beta-OH-gliclazide-glucuronide in hepatocytes
   UDP-glucuronate + 7-beta-OH-gliclazide -> H+ + UDP + 7-beta-OH-gliclazide-glucuronide  (endoplasmic reticulum)
   Evidence: PMID 3984386 Closed in the default model.

329. 7BHGLZGLCitr
   7-beta-OH-gliclazide-glucuronide [endoplasmic reticulum] -> 7-beta-OH-gliclazide-glucuronide [cytosol] Closed in the default model.

330. excretion of 7-beta-OH-gliclazide-glucuronide into hepatic vein
   7-beta-OH-gliclazide-glucuronide [cytosol] -> 7-beta-OH-gliclazide-glucuronide [extracellular]
   Evidence: PMID 8825191 Closed in the default model.

331. oxidation of gliclazide to 7-beta-OH-gliclazide in hepatocytes, EC 1.14.13.-, 1.14.14.1
   H+ + NADPH + O2 + Gliclazide -> H2O + NADP+ + 7-beta-OH-gliclazide  (endoplasmic reticulum)
   Genes: CYP2C9 or CYP2C8 or CYP2C19
   Evidence: PMID 18204476, 1794262, 17517049, 8825191, 3984386 Closed in the default model.

332. 7BHGLZitr
   7-beta-OH-gliclazide [endoplasmic reticulum] -> 7-beta-OH-gliclazide [cytosol] Closed in the default model.

333. excretion of 7-beta-OH-gliclazide into hepatic vein
   7-beta-OH-gliclazide [cytosol] -> 7-beta-OH-gliclazide [extracellular]
   Evidence: PMID 8825191 Closed in the default model.

334. efflux of acetaminophen by P-gp from the enterocytes into lumen, EC 3.6.3.44
   ATP [cytosol] + H2O [cytosol] + acetaminophen/paracetamol [cytosol] -> ADP [cytosol] + H+ [cytosol] + Pi [cytosol] + acetaminophen/paracetamol [extracellular]
   Genes: ABCB1
   Evidence: PMID 16930294, 20955690

335. uptake of acetaminophen by enterocytes
   acetaminophen/paracetamol [extracellular] <-> acetaminophen/paracetamol [cytosol]
   Evidence: PMID 8165189, 34689

336. ACMPitr
   acetaminophen/paracetamol [cytosol] -> acetaminophen/paracetamol [endoplasmic reticulum] Closed in the default model.

337. glucuronidation of acetaminophen in hepatocytes, EC 2.4.1.17
   UDP-glucuronate + acetaminophen/paracetamol -> H+ + UDP + Acetaminophen glucuronide  (endoplasmic reticulum)
   Genes: UGT1A6 or UGT1A9 or UGT1A1
   Evidence: PMID 11714888, 11215692 Closed in the default model.

338. ACMPGLUitr
   Acetaminophen glucuronide [endoplasmic reticulum] -> Acetaminophen glucuronide [cytosol] Closed in the default model.

339. efflux of acetaminophen-glucuronide-conjugate from enterocytes into portal blood
   ATP [cytosol] + H2O [cytosol] + Acetaminophen glucuronide [cytosol] -> ADP [cytosol] + H+ [cytosol] + Pi [cytosol] + Acetaminophen glucuronide [extracellular]
   Genes: ABCC3

340. uptake of acetaminophen-glucuronide-conjugate by the hepatocytes
   ATP [cytosol] + H2O [cytosol] + Acetaminophen glucuronide [extracellular] -> ADP [cytosol] + H+ [cytosol] + Pi [cytosol] + Acetaminophen glucuronide [cytosol]
   Genes: ABCC3

341. NAPQIhr
   H+ + NADPH + O2 + acetaminophen/paracetamol -> 2 H2O + NADP+ + NAPQI  (endoplasmic reticulum) Closed in the default model.

342. TMACMPhr
   5 H+ + 6 NADPH + O2 + SAM + NAPQI + PAPS -> 5 H2O + 6 NADP+ + SAH + thiomethyl-conjugate-acetaminophen + PAP  (endoplasmic reticulum) Closed in the default model.

343. PAPitr
   PAP [endoplasmic reticulum] -> PAP [cytosol] Closed in the default model.

344. glucuronidation of thiomethyl-acetaminophen conjugate in hepatocytes
   UDP-glucuronate + thiomethyl-conjugate-acetaminophen -> H+ + UDP + glucuronide-thiomethyl-acetaminophen conjugate  (endoplasmic reticulum)
   Evidence: PMID 1026559 Closed in the default model.

345. formation of thiomethyl-sulphoxide-conjugate of acetaminophen in hepatocytes
   H+ + NADPH + O2 + thiomethyl-conjugate-acetaminophen -> H2O + NADP+ + thiomethyl-sulphoxide-conjugate-acetaminophen  (endoplasmic reticulum)
   Evidence: PMID 11215692 Closed in the default model.

346. glucuronidation of thiomethyl-sulphoxide-conjugate of acetaminophen in hepatocytes
   UDP-glucuronate + thiomethyl-sulphoxide-conjugate-acetaminophen -> H+ + UDP + thiomethyl-sulphoxide-acetaminophen-glucuronide  (endoplasmic reticulum)
   Evidence: PMID 1026559 Closed in the default model.

347. THSACMPitr
   thiomethyl-sulphoxide-conjugate-acetaminophen [endoplasmic reticulum] -> thiomethyl-sulphoxide-conjugate-acetaminophen [cytosol] Closed in the default model.

348. TMACMPitr
   thiomethyl-conjugate-acetaminophen [endoplasmic reticulum] -> thiomethyl-conjugate-acetaminophen [cytosol] Closed in the default model.

349. uptake of acetaminophen by the hepatocytes
   ATP [cytosol] + H2O [cytosol] + acetaminophen/paracetamol [extracellular] -> ADP [cytosol] + H+ [cytosol] + Pi [cytosol] + acetaminophen/paracetamol [cytosol]
   Genes: ABCC3

350. uptake of acetaminophen-glutathione-conjugate into the enterocytes
   acetaminophen-glutathione-conjugate [extracellular] -> acetaminophen-glutathione-conjugate [cytosol]
   Evidence: PMID 533560 Closed in the default model.

351. efflux of acetaminophen-glutathione-conjugate from enterocytes into portal blood
   ATP [cytosol] + H2O [cytosol] + acetaminophen-glutathione-conjugate [cytosol] -> ADP [cytosol] + H+ [cytosol] + Pi [cytosol] + acetaminophen-glutathione-conjugate [extracellular]
   Genes: ABCC3

352. uptake of acetaminophen-glutathione-conjugate by the hepatocytes
   ATP [cytosol] + H2O [cytosol] + acetaminophen-glutathione-conjugate [extracellular] -> ADP [cytosol] + H+ [cytosol] + Pi [cytosol] + acetaminophen-glutathione-conjugate [cytosol]
   Genes: ABCC3

353. ACMPGLUTitr
   acetaminophen-glutathione-conjugate [cytosol] -> acetaminophen-glutathione-conjugate [endoplasmic reticulum] Closed in the default model.

354. ACMPGLUTTRsc
   acetaminophen-glutathione-conjugate -> glutamate + cysteine-conjugate-acetaminophen + glycine  (endoplasmic reticulum) Closed in the default model.

355. GLYitr
   glycine [endoplasmic reticulum] -> glycine [cytosol] Closed in the default model.

356. CYSACMPitr
   cysteine-conjugate-acetaminophen [endoplasmic reticulum] -> cysteine-conjugate-acetaminophen [cytosol] Closed in the default model.

357. acetylation of cysteine-conjugate-acetaminophen in hepatocytes
   acetyl-CoA + cysteine-conjugate-acetaminophen -> CoA + H+ + acetaminophen-mercapturate-conjugate/N-acetyl-cysteine-acetaminophen  (cytosol)
   Evidence: PMID 11215692 Closed in the default model.

358. efflux of acetaminophen-mercapturate-conjugate from enterocytes into portal blood
   ATP [cytosol] + H2O [cytosol] + acetaminophen-mercapturate-conjugate/N-acetyl-cysteine-acetaminophen [cytosol] -> ADP [cytosol] + H+ [cytosol] + Pi [cytosol] + acetaminophen-mercapturate-conjugate/N-acetyl-cysteine-acetaminophen [extracellular]
   Genes: ABCC3

359. uptake of acetaminophen-mercapturate-conjugate by the hepatocytes
   ATP [cytosol] + H2O [cytosol] + acetaminophen-mercapturate-conjugate/N-acetyl-cysteine-acetaminophen [extracellular] -> ADP [cytosol] + H+ [cytosol] + Pi [cytosol] + acetaminophen-mercapturate-conjugate/N-acetyl-cysteine-acetaminophen [cytosol]
   Genes: ABCC3

360. efflux of cysteine-conjugate-acetaminophen into hepatic vein
   ATP [cytosol] + H2O [cytosol] + cysteine-conjugate-acetaminophen [cytosol] -> ADP [cytosol] + H+ [cytosol] + Pi [cytosol] + cysteine-conjugate-acetaminophen [extracellular]
   Evidence: PMID 1026559, 11215692 Closed in the default model.

361. alternative pathway for formation of AM19 from AM1 in hepatocytes, EC 1.14.13.-, 1.14.14.1
   H+ + NADPH + O2 + AM1 (cyclosporine) -> H2O + NADP+ + AM19 (cyclosporine)  (endoplasmic reticulum)
   Genes: CYP3A5 or CYP3A4
   Evidence: PMID 8595701

362. AM19CSitr
   AM19 (cyclosporine) [endoplasmic reticulum] <-> AM19 (cyclosporine) [cytosol]

363. efflux of AM19-cyclosporine into bile
   ATP [cytosol] + H2O [cytosol] + AM19 (cyclosporine) [cytosol] -> ADP [cytosol] + H+ [cytosol] + Pi [cytosol] + AM19 (cyclosporine) [extracellular]
   Evidence: PMID 8361996, 8595701, 3276417, 1788988 Closed in the default model.

364. efflux of AM19-cyclosporine into hepatic vein
   AM19 (cyclosporine) [cytosol] <-> AM19 (cyclosporine) [extracellular]
   Evidence: PMID 8361996, 8595701, 3276417, 1788988

365. oxidation of AM9 to AM19 (cyclosporine) in hepatocytes
   H+ + NADPH + O2 + AM9 (cyclosporine) -> H2O + NADP+ + AM19 (cyclosporine)  (endoplasmic reticulum)
   Evidence: PMID 8361996, 2568911, 10503812 Closed in the default model.

366. demethylation of AM1A to AM1A4N in hepatocytes
   H+ + SAH + AM1A (cyclosporine) -> SAM + AM1A4N (cyclosporine)  (cytosol)
   Evidence: PMID 8361996, 2568911, 10503812 Closed in the default model.

367. efflux of AM1A4N-cyclosporine into bile
   ATP [cytosol] + H2O [cytosol] + AM1A4N (cyclosporine) [cytosol] -> ADP [cytosol] + H+ [cytosol] + Pi [cytosol] + AM1A4N (cyclosporine) [extracellular]
   Evidence: PMID 1788988, 8361996, 8595701, 3276417 Closed in the default model.

368. oxidation of AM1c to AM1Ac in hepatocytes (alternative mechanism)
   O2 + AM1c (cyclosporine) -> H+ + H2O + AM1Ac (cyclosporine)  (endoplasmic reticulum)
   Evidence: PMID 8595701, 8361996 Closed in the default model.

369. formation of AM1A-cyclosporine in hepatocytes
   NADPH + O2 + AM1AL (cyclosporine) -> H2O + NADP+ + AM1A (cyclosporine)  (endoplasmic reticulum)
   Evidence: PMID 8361996, 2568911, 10503812 Closed in the default model.

370. AM1ACSitr
   AM1A (cyclosporine) [endoplasmic reticulum] -> AM1A (cyclosporine) [cytosol] Closed in the default model.

371. efflux of AM1A-cyclosporine into bile
   ATP [cytosol] + H2O [cytosol] + AM1A (cyclosporine) [cytosol] -> ADP [cytosol] + H+ [cytosol] + Pi [cytosol] + AM1A (cyclosporine) [extracellular]
   Evidence: PMID 8361996, 8595701, 3276417, 1788988 Closed in the default model.

372. efflux of AM1A (cyclosporine) into portal blood
   AM1A (cyclosporine) [cytosol] -> AM1A (cyclosporine) [extracellular]
   Evidence: PMID 8849485, 1389941, 8361996, 8595701 Closed in the default model.

373. formation of AM1AL-cyclosporine in hepatocytes
   NADP+ + AM1 (cyclosporine) -> H+ + NADPH + AM1AL (cyclosporine)  (cytosol)
   Evidence: PMID 8361996, 2568911, 10503812 Closed in the default model.

374. efflux of AM1AL-cyclosporine into bile
   ATP [cytosol] + H2O [cytosol] + AM1AL (cyclosporine) [cytosol] -> ADP [cytosol] + H+ [cytosol] + Pi [cytosol] + AM1AL (cyclosporine) [extracellular]
   Evidence: PMID 1788988, 8361996, 8595701, 3276417 Closed in the default model.

375. efflux of AM1AL (cyclosporine) into portal blood
   AM1AL (cyclosporine) [cytosol] -> AM1AL (cyclosporine) [extracellular]
   Evidence: PMID 8849485, 1389941, 8361996, 8595701 Closed in the default model.

376. AM1ALCSitr
   AM1AL (cyclosporine) [cytosol] -> AM1AL (cyclosporine) [endoplasmic reticulum] Closed in the default model.

377. demethylation of AM1c9 to AM1c4N9 in hepatocytes (alternative mechanism)
   H+ + SAH + AM1c9 (cyclosporine) -> SAM + AM1c4N9 (cyclosporine)  (cytosol)
   Evidence: PMID 8595701, 8361996 Closed in the default model.

378. efflux of AM1c4N9-cyclosporine into bile
   ATP [cytosol] + H2O [cytosol] + AM1c4N9 (cyclosporine) [cytosol] -> ADP [cytosol] + H+ [cytosol] + Pi [cytosol] + AM1c4N9 (cyclosporine) [extracellular]
   Evidence: PMID 1788988, 8361996, 8595701, 3276417 Closed in the default model.

379. oxidation of AM1c to AM1c9 in hepatocytes (alternative mechanism)
   H+ + NADPH + O2 + AM1c (cyclosporine) -> H2O + NADP+ + AM1c9 (cyclosporine)  (endoplasmic reticulum)
   Evidence: PMID 8595701, 8361996 Closed in the default model.

380. AM1C9CSitr
   AM1c9 (cyclosporine) [endoplasmic reticulum] -> AM1c9 (cyclosporine) [cytosol] Closed in the default model.

381. efflux of AM1c9-cyclosporine into bile
   ATP [cytosol] + H2O [cytosol] + AM1c9 (cyclosporine) [cytosol] -> ADP [cytosol] + H+ [cytosol] + Pi [cytosol] + AM1c9 (cyclosporine) [extracellular]
   Evidence: PMID 8361996, 8595701, 3276417, 1788988 Closed in the default model.

382. efflux of AM1c9-cyclosporine into hepatic vein
   AM1c9 (cyclosporine) [cytosol] -> AM1c9 (cyclosporine) [extracellular]
   Evidence: PMID 8361996, 8595701, 3276417, 1788988 Closed in the default model.

383. oxidation of cyclosporine to AM1c in hepatocytes
   H+ + NADPH + O2 + cyclosporine -> H2O + NADP+ + AM1c (cyclosporine)  (endoplasmic reticulum)
   Evidence: PMID 8361996, 2568911, 10503812 Closed in the default model.

384. glucuronidation of AM1c in hepatocytes
   UDP-glucuronate + AM1c (cyclosporine) -> H+ + UDP + AM1c-glucuronide (cyclosporine)  (endoplasmic reticulum)
   Evidence: PMID 8361996 Closed in the default model.

385. AM1CCSitr
   AM1c (cyclosporine) [endoplasmic reticulum] -> AM1c (cyclosporine) [cytosol] Closed in the default model.

386. efflux of AM1c-cyclosporine into bile
   ATP [cytosol] + H2O [cytosol] + AM1c (cyclosporine) [cytosol] -> ADP [cytosol] + H+ [cytosol] + Pi [cytosol] + AM1c (cyclosporine) [extracellular]
   Evidence: PMID 8361996, 8595701, 3276417, 1788988 Closed in the default model.

387. efflux of AM1c-cyclosporine into hepatic vein
   AM1c (cyclosporine) [cytosol] -> AM1c (cyclosporine) [extracellular]
   Evidence: PMID 8361996, 8595701, 3276417, 1788988 Closed in the default model.

388. oxidation of cyclosporine to AM1 in hepatocytes, EC 1.14.13.-, 1.14.14.1
   H+ + NADPH + O2 + cyclosporine -> H2O + NADP+ + AM1 (cyclosporine)  (endoplasmic reticulum)
   Genes: CYP3A5 or CYP3A4
   Evidence: PMID 8361996, 2568911, 10503812

389. AM1CSAitr
   AM1 (cyclosporine) [endoplasmic reticulum] -> AM1 (cyclosporine) [cytosol] Closed in the default model.

390. efflux of AM1 (cyclosporine) into portal blood
   AM1 (cyclosporine) [cytosol] -> AM1 (cyclosporine) [extracellular]
   Evidence: PMID 8849485, 1389941, 8361996, 8595701 Closed in the default model.

391. efflux of AM1-cyclosporine into bile
   ATP [cytosol] + H2O [cytosol] + AM1 (cyclosporine) [cytosol] -> ADP [cytosol] + H+ [cytosol] + Pi [cytosol] + AM1 (cyclosporine) [extracellular]
   Evidence: PMID 8361996, 8595701, 3276417, 1788988 Closed in the default model.

392. demethylation of AM9 to AM4N9 in hepatocytes
   H+ + SAH + AM9 (cyclosporine) -> SAM + AM4N9 (cyclosporine)  (cytosol)
   Evidence: PMID 8361996, 2568911, 10503812 Closed in the default model.

393. efflux of AM4N9-cyclosporine into hepatic vein
   AM4N9 (cyclosporine) [cytosol] -> AM4N9 (cyclosporine) [extracellular]
   Evidence: PMID 8361996, 8595701, 3276417, 1788988 Closed in the default model.

394. efflux of AM4N9-cyclosporine into bile
   ATP [cytosol] + H2O [cytosol] + AM4N9 (cyclosporine) [cytosol] -> ADP [cytosol] + H+ [cytosol] + Pi [cytosol] + AM4N9 (cyclosporine) [extracellular]
   Evidence: PMID 8361996, 8595701, 3276417, 1788988 Closed in the default model.

395. oxidation of AM4N to AM4N9 in hepatocytes
   H+ + NADPH + O2 + AM4N (cyclosporine) -> H2O + NADP+ + AM4N9 (cyclosporine)  (endoplasmic reticulum)
   Evidence: PMID 8361996, 2568911, 10503812 Closed in the default model.

396. AM4N9CSitr
   AM4N9 (cyclosporine) [endoplasmic reticulum] -> AM4N9 (cyclosporine) [cytosol] Closed in the default model.

397. demethylation of cyclosporine to AM4N in hepatocytes
   H+ + SAH + cyclosporine -> SAM + AM4N (cyclosporine)  (cytosol)
   Evidence: PMID 8361996, 2568911, 10503812 Closed in the default model.

398. efflux of AM4N-cyclosporine into bile
   ATP [cytosol] + H2O [cytosol] + AM4N (cyclosporine) [cytosol] -> ADP [cytosol] + H+ [cytosol] + Pi [cytosol] + AM4N (cyclosporine) [extracellular]
   Evidence: PMID 8361996, 8595701, 3276417, 1788988 Closed in the default model.

399. efflux of AM4N (cyclosporine) into portal blood
   AM4N (cyclosporine) [cytosol] -> AM4N (cyclosporine) [extracellular]
   Evidence: PMID 8849485, 1389941, 8361996, 8595701 Closed in the default model.

400. AM4NCSitr
   AM4N (cyclosporine) [cytosol] -> AM4N (cyclosporine) [endoplasmic reticulum] Closed in the default model.

401. oxidation of cyclosporine to AM9 in hepatocytes, EC 1.14.13.-, 1.14.14.1
   H+ + NADPH + O2 + cyclosporine -> H2O + NADP+ + AM9 (cyclosporine)  (endoplasmic reticulum)
   Genes: CYP3A5 or CYP3A4
   Evidence: PMID 8361996, 2568911, 10503812

402. AM9CSAitr
   AM9 (cyclosporine) [endoplasmic reticulum] <-> AM9 (cyclosporine) [cytosol]

403. efflux of AM9-cyclosporine into bile
   ATP [cytosol] + H2O [cytosol] + AM9 (cyclosporine) [cytosol] -> ADP [cytosol] + H+ [cytosol] + Pi [cytosol] + AM9 (cyclosporine) [extracellular]
   Evidence: PMID 8361996, 8595701, 3276417, 1788988 Closed in the default model.

404. efflux of AM9 (cyclosporine) into portal blood
   AM9 (cyclosporine) [cytosol] <-> AM9 (cyclosporine) [extracellular]
   Evidence: PMID 8849485, 1389941, 8361996, 8595701

405. uptake of atorvastatin by enterocytes by MCT1
   H+ [extracellular] + atorvastatin-acid [extracellular] <-> H+ [cytosol] + atorvastatin-acid [cytosol]
   Genes: SLC16A1
   Evidence: PMID 10751037, 14695265, 9639576

406. efflux of atorvastatin acid by P-gp from the enterocytes into lumen, EC 3.6.3.44
   ATP [cytosol] + H2O [cytosol] + atorvastatin-acid [cytosol] -> ADP [cytosol] + H+ [cytosol] + Pi [cytosol] + atorvastatin-acid [extracellular]
   Genes: ABCB1
   Evidence: PMID 10751037, 15616150

407. uptake of atorvastatin by enterocytes
   HCO3- [cytosol] + atorvastatin-acid [extracellular] -> HCO3- [extracellular] + atorvastatin-acid [cytosol]
   Genes: SLCO2B1 Closed in the default model.

408. lactonization of atorvastatin in hepatocytes
   ATP + atorvastatin-acid -> AMP + PPi + atorvastatin-lactone  (cytosol)
   Evidence: PMID 11038166, 14531725, 11950779 Closed in the default model.

409. conversion of lactone to acid form of atorvastatin in hepatocytes, EC 3.1.1.2
   H2O + atorvastatin-lactone -> H+ + atorvastatin-acid  (cytosol)
   Genes: PON3
   Evidence: PMID 11038166, 14531725, 11950779 Closed in the default model.

410. ATVACIDitr
   atorvastatin-acid [cytosol] <-> atorvastatin-acid [endoplasmic reticulum]

411. glucuronidation of atorvastatin to atorvastatin acyl glucuronide (G2) in hepatocytes, EC 2.4.1.17
   UDP-glucuronate + atorvastatin-acid -> UDP + atorvastatin-acyl-glucuronide / G2  (endoplasmic reticulum)
   Genes: UGT2B7 or UGT1A1 or UGT1A8 or UGT1A3 or UGT1A4
   Evidence: PMID 17470524 Closed in the default model.

412. spontaneous conversion of glucuronide (G2) to lactone form of atorvastatin
   atorvastatin-acyl-glucuronide / G2 -> glucuronate + atorvastatin-lactone  (endoplasmic reticulum)
   Evidence: PMID 17470524 Closed in the default model.

413. glucuronidation of atorvastatin lactone to atorvastain lactone ether glucuronide (G3) in hepatocytes, EC 2.4.1.17
   UDP-glucuronate + atorvastatin-lactone -> H+ + UDP + atorvastatin-lactone-ether-glucuronide / G3  (endoplasmic reticulum)
   Genes: UGT2B7 or UGT1A1 or UGT1A8 or UGT1A3 or UGT1A4
   Evidence: PMID 17470524 Closed in the default model.

414. spontaneous conversion of atorvastain lactone ether glucuronide (G3) to atorvastatin-lactone in hepatocytes
   H2O + atorvastatin-lactone-ether-glucuronide / G3 -> glucuronate + atorvastatin-lactone  (endoplasmic reticulum)
   Evidence: PMID 17470524 Closed in the default model.

415. ATVLACitr
   atorvastatin-lactone [cytosol] <-> atorvastatin-lactone [endoplasmic reticulum]

416. glucuronidation of atorvastatin to atorvastatin ether glucuronide (G1) in hepatocytes, EC 2.4.1.17
   2 UDP-glucuronate + atorvastatin-acid -> 2 H+ + 2 UDP + atorvastatin-ether-glucuronide -G1  (endoplasmic reticulum)
   Genes: UGT1A9 or UGT1A3 or UGT1A4
   Evidence: PMID 17470524 Closed in the default model.

417. spontaneous conversion of atorvastatin ether glucuronide (G1) to atorvastatin-acid
   2 H2O + atorvastatin-ether-glucuronide -G1 -> 2 glucuronate + atorvastatin-acid  (endoplasmic reticulum)
   Evidence: PMID 17470524 Closed in the default model.

418. passive diffusion of atorvastatin lactone into hepatocytes
   atorvastatin-lactone [extracellular] <-> atorvastatin-lactone [cytosol]
   Evidence: PMID 21710988, 14531725

419. efflux of atorvastatin lactone by P-gp from the enterocytes into lumen, EC 3.6.3.44
   ATP [cytosol] + H2O [cytosol] + atorvastatin-lactone [cytosol] -> ADP [cytosol] + H+ [cytosol] + Pi [cytosol] + atorvastatin-lactone [extracellular]
   Genes: ABCB1
   Evidence: PMID 15616150

420. uptake of atorvastatin-lactone into hepatocytes
   HCO3- [cytosol] + atorvastatin-lactone [extracellular] -> HCO3- [extracellular] + atorvastatin-lactone [cytosol]
   Genes: SLCO1B1 or SLCO2B1 Closed in the default model.

421. passive diffusion of atorvastatin into enterocytes
   atorvastatin-acid [extracellular] -> atorvastatin-acid [cytosol]
   Evidence: PMID 21710988, 14531725 Closed in the default model.

422. excretion of carboxy-gliclazide into bile
   ATP [cytosol] + H2O [cytosol] + carboxy-gliclazide [cytosol] -> ADP [cytosol] + H+ [cytosol] + Pi [cytosol] + carboxy-gliclazide [extracellular]
   Evidence: PMID 1794262 Closed in the default model.

423. oxidation of methyl-hydroxy-gliclazide to carboxy-gliclazide in hepatocytes
   O2 + Methyl-hydroxy-gliclazide -> H+ + H2O + carboxy-gliclazide  (endoplasmic reticulum)
   Evidence: PMID 18204476, 1794262, 17517049, 8825191, 3984386 Closed in the default model.

424. CRGLZitr
   carboxy-gliclazide [endoplasmic reticulum] -> carboxy-gliclazide [cytosol] Closed in the default model.

425. excretion of carboxy-gliclazide into hepatic vein
   carboxy-gliclazide [cytosol] -> carboxy-gliclazide [extracellular]
   Evidence: PMID 8825191 Closed in the default model.

Subsystem: Drug metabolism